A KEGG organism pathway
Organism: Riemerella anatipestifer RA-CH-2 (Prokaryotes > Bacteria > Bacteroidota > Riemerella)
Projected from a reference pathway through KEGG orthologs, so not all of it need apply to this organism.

## Reactions
  ADP-glucose => Amylose. ADP-glucose + Amylose <=> ADP + Amylose (R02421, EC 2.4.1.21). Catalysed by starch synthase: G148_1946.
  D-Glucose 1-phosphate <=> D-Glucose 6-phosphate (R08639, EC 5.4.2.2). Catalysed by phosphoglucomutase: G148_0936.
  D-Glucose => D-Glucose 6-phosphate. ATP + D-Glucose <=> ADP + D-Glucose 6-phosphate (R00299, EC 2.7.1.2). Catalysed by glucokinase: G148_2037; glucokinase: G148_0255.
  D-Glucose 6-phosphate <=> D-Fructose 6-phosphate (R00771, EC 5.3.1.9). Catalysed by glucose-6-phosphate isomerase: G148_0859.
  Starch => D-Glucose. Starch + H2O <=> D-Glucose + Starch (R01790, EC 3.2.1.3). Catalysed by glucan 1,4-alpha-glucosidase: G148_1605.
  Dextrin => D-Glucose. Dextrin + H2O <=> D-Glucose + Dextrin (R01791, EC 3.2.1.3). Catalysed by glucan 1,4-alpha-glucosidase: G148_1605.

## Compounds on the reference map, across all species
UDP-glucose; D-Glucose; D-Fructose 6-phosphate; Sucrose; D-Glucose 6-phosphate; D-Fructose; D-Glucose 1-phosphate; Cellobiose; Maltose; Isomaltose; Starch; Dextran; GDP-glucose; ADP-glucose; CDP-glucose; beta-D-Glucose 1-phosphate; alpha,alpha'-Trehalose 6-phosphate; Amylose; Dextrin; Cellulose; beta-D-Glucoside; 1,3-beta-D-Glucan; Cyclomaltodextrin; alpha,alpha-Trehalose; alpha-D-Glucose 1,6-bisphosphate; Levanbiose; Cellodextrin; Maltodextrin; Sucrose 6'-phosphate; Maltose 6'-phosphate; (2,1-beta-D-Fructosyl)n; 6-Phospho-beta-D-glucosyl-(1,4)-D-glucose; 3-Ketosucrose; Levan; 1-alpha-D-[(1->4)-alpha-D-Glucosyl](n-1)-alpha-D-glucopyranoside; Sucrose 6-phosphate; alpha-Maltose 1-phosphate

Name of this pathway: Starch and sucrose metabolism - Riemerella anatipestifer RA-CH-2
KEGG pathway rae00500
Class: Metabolism > Carbohydrate metabolism

## Related pathways
  Glycolysis / Gluconeogenesis; Amino sugar and nucleotide sugar metabolism
